Lysine metabolism in an organism or community that the file does not name
Subsystem of MegaModel for ASV00011 from 11 GCFs (ModelSEED/ProjectNotebooks), a genome-scale metabolic model of an organism or community that the file does not name. It holds 6 reactions and 5 genes.
The model file names no subsystems; reactions are grouped by the subsystem or pathway that their identifiers have in BiGG, VMH, KEGG or MetaCyc, so a group may be only a fragment of its pathway.

1. 4-hydroxy-tetrahydrodipicolinate synthase
   L-Aspartate 4-semialdehyde + Pyruvate <-> 4-hydroxy-tetrahydrodipicolinate + H2O + H+  (cytosol)
   Genes: 746361.3.897.peg

2. 4-hydroxy-tetrahydrodipicolinate reductase
   4-hydroxy-tetrahydrodipicolinate + NADH + H+ <-> NAD+ + H2O + 2,3,4,5-Tetrahydrodipicolinate  (cytosol)
   Genes: 746361.3.966.peg

3. L,L-diaminopimelate aminotransferase (irreversible)
   L-glutamate + 2,3,4,5-Tetrahydrodipicolinate + H2O + H+ -> LL-2,6-Diaminoheptanedioate + 2-Oxoglutarate  (cytosol)
   Genes: 746361.3.297.peg

4. Acetyl-L,L-diaminopimelate aminotransferase, EC 2.6.1.-
   N6-Acetyl-LL-2,6-diaminoheptanedioate + 2-Oxoglutarate <-> N Acetyl L 2 amino 6 oxopimelate + L-glutamate  (cytosol)
   Genes: 746361.3.298.peg

5. 2,3,4,5-Tetrahydrodipicolinate conversion to L-2-Amino-6-oxopimelate (spontaneous)
   H2O + H+ + 2,3,4,5-Tetrahydrodipicolinate -> L-2-Amino-6-oxopimelate  (cytosol)

6. N-acetyl-L,L-diaminopimelate deacetylase irreversible
   H2O + N6-Acetyl-LL-2,6-diaminoheptanedioate -> LL-2,6-Diaminoheptanedioate + Acetate  (cytosol)
   Genes: LLNZ_RS01520